Vitamin E metabolism in Homo sapiens
Subsystem of EC_HMR_wBiomass (SysBioChalmers/EnzymeConstrained_humanModels), a genome-scale metabolic model of Homo sapiens. It holds 24 reactions.
The model file names no subsystems; reactions are grouped by the subsystem or pathway that their identifiers have in BiGG, VMH, KEGG or MetaCyc, so a group may be only a fragment of its pathway.

reaction | equation | compartment | EC | gene rule | PMID
HMR_6434 | 9-carboxy-alpha-tocotrienol + ATP + CoA + 3 H+ + H2O + NAD+ + O2 → 7-carboxy-alpha-tocotrienol + AMP + H2O2 + NADH + PPi + propanoyl-CoA | mitochondria | - | - | -
HMR_6447 | 13-carboxy-gamma-tocotrienol + ATP + CoA + 3 H+ + H2O + NAD+ + O2 → 11-carboxy-gamma-tocotrienol + AMP + H2O2 + NADH + PPi + propanoyl-CoA | mitochondria | - | - | -
HMR_6461 | nitrosoperoxycarbonate → CO2 + H+ + peroxynitrite | cytosol | - | - | -
HMR_6460_REV: (reversible) | gamma-tocopherol + H+ + peroxynitrite → 5-nitro-gamma-tocopherol + H2O | cytosol | - | - | -
HMR_6459 | 5-nitro-gamma-tocopherol + H+ → gamma-tocopheroxyl-radical + nitrite | cytosol | - | - | -
HMR_6456: HMR 6456 | gamma-tocopheroxyl-radical + H+ → gamma-tocopherol | cytosol | - | - | -
HMR_6456_REV: (reversible) | gamma-tocopherol → gamma-tocopheroxyl-radical + H+ | cytosol | - | - | -
HMR_6457_REV: (reversible) | gamma-tocopheroxyl-radical + hydroxide → 8alpha-hydroxy-gamma-tocopherone | cytosol | - | - | -
HMR_6457 | 8alpha-hydroxy-gamma-tocopherone → gamma-tocopheroxyl-radical + hydroxide | cytosol | - | - | -
HMR_6459_REV: (reversible) | gamma-tocopheroxyl-radical + nitrite → 5-nitro-gamma-tocopherol + H+ | cytosol | - | - | -
HMR_6460 | 5-nitro-gamma-tocopherol + H2O → gamma-tocopherol + H+ + peroxynitrite | cytosol | - | - | -
HMR_6458 | 8alpha-hydroxy-gamma-tocopherone → gamma-tocopheryl-quinone | cytosol | - | - | -
HMR_6458_REV: (reversible) | gamma-tocopheryl-quinone → 8alpha-hydroxy-gamma-tocopherone | cytosol | - | - | -
HMR_6470 | 13-carboxy-gamma-tocopherol + ATP + CoA + H+ + H2O + NAD+ + O2 → 11-carboxy-gamma-chromanol + AMP + H2O2 + NADH + PPi + propanoyl-CoA | mitochondria | - | - | -
HMR_6482 | 13-carboxy-alpha-tocopherol + ATP + CoA + H+ + H2O + NAD+ + O2 → 11-carboxy-alpha-chromanol + AMP + H2O2 + NADH + PPi + propanoyl-CoA | mitochondria | - | - | -
HMR_6488 | 7-carboxy-alpha-chromanol + ATP + CoA + H+ + H2O + NAD+ + O2 → 5-carboxy-alpha-chromanol + acetyl-CoA + AMP + H2O2 + NADH + PPi | mitochondria | - | - | -
HMR_6423 | alpha-tocotrienol + monodehydroascorbate → alpha-tocotrienoxyl radical + ascorbate | cytosol | - | - | -
HMR_6423_REV: (reversible) | alpha-tocotrienoxyl radical + ascorbate → alpha-tocotrienol + monodehydroascorbate | cytosol | - | - | -
HMR_6499 | alpha-tocopherol [cytosol] + 2 H+ [cytosol] + ubiquinone [mitochondria] → alpha-tocopheryl quinone [cytosol] + ubiquinol [mitochondria] | several | - | - | -
HMR_6499_REV: (reversible) | alpha-tocopheryl quinone [cytosol] + ubiquinol [mitochondria] → alpha-tocopherol [cytosol] + 2 H+ [cytosol] + ubiquinone [mitochondria] | several | - | - | -
HMR_6500_REV: (reversible) | alpha-tocopheryl quinone [cytosol] + ubiquinol [mitochondria] → alpha-tocopheryl hydroquinone [cytosol] + ubiquinone [mitochondria] | several | - | - | -
HMR_6500: HMR 6500 | alpha-tocopheryl hydroquinone [cytosol] + ubiquinone [mitochondria] → alpha-tocopheryl quinone [cytosol] + ubiquinol [mitochondria] | several | - | - | -
HMR_6501_REV: (reversible) | alpha-tocopheryl quinone → 8alpha-hydroxytocopherone | cytosol | - | - | -
HMR_6501 | 8alpha-hydroxytocopherone → alpha-tocopheryl quinone | cytosol | - | - | -